A KEGG organism pathway
Organism: Candidatus Kinetoplastidibacterium crithidiae (ex Angomonas deanei ATCC 30255) (Prokaryotes > Bacteria > Betaproteobacteria > Kinetoplastidibacterium)
The steps and any description are KEGG's general ones. This genome's genes are matched to them by orthology.

Reactions:
- L-Aspartate => 4-Phospho-L-aspartate. ATP + L-Aspartate <=> ADP + 4-Phospho-L-aspartate (R00480, EC 2.7.2.4). Catalysed by aspartate kinase: CKCE_0782.
- Pyruvate + L-Aspartate 4-semialdehyde => (2S,4S)-4-Hydroxy-2,3,4,5-tetrahydrodipicolinate. L-Aspartate 4-semialdehyde + Pyruvate <=> (2S,4S)-4-Hydroxy-2,3,4,5-tetrahydrodipicolinate + H2O (R10147, EC 4.3.3.7). Catalysed by 4-hydroxy-tetrahydrodipicolinate synthase: dapA (CKCE_0768).
- (2S,4S)-4-Hydroxy-2,3,4,5-tetrahydrodipicolinate => 2,3,4,5-Tetrahydrodipicolinate. 2,3,4,5-Tetrahydrodipicolinate + NAD+ + H2O <=> (2S,4S)-4-Hydroxy-2,3,4,5-tetrahydrodipicolinate + NADH + H+ (R04198, EC 1.17.1.8). Catalysed by 4-hydroxy-tetrahydrodipicolinate reductase: dapB (CKCE_0083).
- (2S,4S)-4-Hydroxy-2,3,4,5-tetrahydrodipicolinate => 2,3,4,5-Tetrahydrodipicolinate. 2,3,4,5-Tetrahydrodipicolinate + NADP+ + H2O <=> (2S,4S)-4-Hydroxy-2,3,4,5-tetrahydrodipicolinate + NADPH + H+ (R04199, EC 1.17.1.8). Catalysed by 4-hydroxy-tetrahydrodipicolinate reductase: dapB.

Other genes on the map:
- CKCE_0405: hypothetical protein [K00133; EC 1.2.1.11]

Name of this pathway: Monobactam biosynthesis - Candidatus Kinetoplastidibacterium crithidiae (ex Angomonas deanei ATCC 30255)
KEGG pathway kci00261
Class: Metabolism > Biosynthesis of other secondary metabolites
